PlantCoreMetabolism v2.1.0 (corihart/Thesis_code): formylTHFbiosynthesisI
Organism: an organism or community that the file does not name
13 reactions.

reaction | equation | compartment | EC | gene rule | PMID
HOMOCYSMETB12_RXN_p: HOMOCYSMETB12-RXN:5-methyltetrahydrofolate--homocysteine S-methyltransferase | 5-METHYL-THF + HOMO-CYS => L-Methionine + Tetrahydrofolate | plastid | 2.1.1.13 | - | -
FORMATETHFLIG_RXN_p: FORMATETHFLIG-RXN:Formate--tetrahydrofolate ligase | Tetrahydrofolate [plastid] + Formate [plastid] + ATP [plastid] + 1.11 H+ [cytoplasm] => 10-FORMYL-THF [plastid] + ADP [plastid] + Pi [cytoplasm] + H+ [plastid] | several | 6.3.4.3 | - | -
FORMYLTHFDEFORMYL_RXN_p: FORMYLTHFDEFORMYL-RXN:Formyltetrahydrofolate deformylase | H2O + 10-FORMYL-THF => Tetrahydrofolate + Formate + H+ | plastid | 3.5.1.10 | - | -
GLYOHMETRANS_RXN_p: GLYOHMETRANS-RXN:NIL | Tetrahydrofolate + L-Serine + 0.18 H+ <=> Glycine + H2O + METHYLENE-THF | plastid | 2.1.2.1 | - | -
HOMOCYSMETB12_RXN_c: HOMOCYSMETB12-RXN:5-methyltetrahydrofolate--homocysteine S-methyltransferase | 5-METHYL-THF + HOMO-CYS => Tetrahydrofolate + L-Methionine | cytoplasm | 2.1.1.13 | - | -
GLYOHMETRANS_RXN_c: GLYOHMETRANS-RXN:NIL | L-Serine + Tetrahydrofolate <=> Glycine + H2O + METHYLENE-THF | cytoplasm | 2.1.2.1 | - | -
1.5.1.20_RXN_c: 1.5.1.20-RXN:Methylenetetrahydrofolate reductase (NADPH) | NADH + METHYLENE-THF + H+ => 5-METHYL-THF + NAD | cytoplasm | 1.5.1.20 | - | -
METHYLENETHFDEHYDROG_NADP_RXN_c: METHYLENETHFDEHYDROG-NADP-RXN:Methylenetetrahydrofolate dehydrogenase (NADP+) | NADP + METHYLENE-THF => 5-10-METHENYL-THF + NADPH + 0.68 H+ | cytoplasm | 1.5.1.5 | - | -
METHENYLTHFCYCLOHYDRO_RXN_c: METHENYLTHFCYCLOHYDRO-RXN:Methenyltetrahydrofolate cyclohydrolase | 5-10-METHENYL-THF + H2O => 10-FORMYL-THF + 0.32 H+ | cytoplasm | 3.5.4.9 | - | -
DIHYDROFOLATEREDUCT_RXN_m: DIHYDROFOLATEREDUCT-RXN:Dihydrofolate reductase | Dihydrofolate + NADPH + H+ => Tetrahydrofolate + NADP | mitochondrion | 1.5.1.3 | - | -
GLYOHMETRANS_RXN_m: GLYOHMETRANS-RXN:NIL | L-Serine + Tetrahydrofolate + 0.1 H+ <=> H2O + METHYLENE-THF + Glycine | mitochondrion | 2.1.2.1 | - | -
GCVMULTI_RXN_m: GCVMULTI-RXN:NIL | Glycine + NAD + Tetrahydrofolate => CARBON-DIOXIDE + METHYLENE-THF + NADH + NH3 + 0.03 H+ | mitochondrion | - | - | -
THYMIDYLATESYN_RXN_m: THYMIDYLATESYN-RXN:Thymidylate synthase | METHYLENE-THF + dUMP => dTMP + Dihydrofolate | mitochondrion | 2.1.1.45 | - | -